Methane metabolism in Lacticaseibacillus camelliae DSM 22697 = JCM 13995
Subsystem of Lactobacillus camelliae DSM 22697 = JCM 13995 (Tjmoutinho/Lactobacillus), a genome-scale metabolic model of Lacticaseibacillus camelliae DSM 22697 = JCM 13995. It holds 4 reactions and 5 genes.
The model file names no subsystems; reactions are grouped by the subsystem or pathway that their identifiers have in BiGG, VMH, KEGG or MetaCyc, so a group may be only a fragment of its pathway.

1. (2R)-O-phospho-3-sulfolactate sulfo-lyase (rxn07307_c), EC 4.4.1.19
   Phosphoenolpyruvate + Sulfite => (2R)-Phosphosulfolactate  (cytosol)
   Genes: 1423730_._4_._peg_._1486

2. D-arabino-hex-3-ulose-6-phosphate isomerase (rxn03644_c), EC 5.3.1.27
   D-arabino-6-Phospho-hex-3-ulose <=> D-fructose-6-phosphate  (cytosol)
   Genes: 1423730_._4_._peg_._1813

3. ATP:D-fructose-6-phosphate 1-phosphotransferase (rxn00545_c), EC 2.7.1.11
   ATP + D-fructose-6-phosphate <=> ADP + H+ + D-fructose-1,6-bisphosphate  (cytosol)
   Genes: 1423730_._4_._peg_._510 or 1423730_._4_._peg_._856

4. D-fructose-1,6-bisphosphate D-glyceraldehyde-3-phosphate-lyase (glycerone-phosphate-forming) (rxn00786_c), EC 4.1.2.13
   D-fructose-1,6-bisphosphate <=> Glycerone-phosphate + Glyceraldehyde3-phosphate  (cytosol)
   Genes: 1423730_._4_._peg_._2322

Genes: 1423730_._4_._peg_._510, 1423730_._4_._peg_._856, 1423730_._4_._peg_._2322, 1423730_._4_._peg_._1486, 1423730_._4_._peg_._1813